# Cardiolipin Biosynthesis CL(i-12:0/i-15:0/20:0/23:0) (PW412453)

Organism: Homo sapiens
Category: Metabolic

## Summary
Cardiolipin (CL) is an important component of the inner mitochondrial membrane where it constitutes about 20% of the total lipid composition. It is essential for the optimal function of numerous enzymes that are involved in mitochondrial energy metabolism (Wikipedia). Cardiolipin biosynthesis occurs mainly in the mitochondria, but there also exists an alternative synthesis route for CDP-diacylglycerol that takes place in the endoplasmic reticulum. This second route may supplement this pathway. All membrane-localized enzymes are coloured dark green in the image. First, dihydroxyacetone phosphate (or glycerone phosphate) from glycolysis is used by the cytosolic enzyme glycerol-3-phosphate dehydrogenase [NAD(+)] to synthesize sn-glycerol 3-phosphate. Second, the mitochondrial outer membrane enzyme glycerol-3-phosphate acyltransferase esterifies an acyl-group to the sn-1 position of sn-glycerol 3-phosphate to form 1-acyl-sn-glycerol 3-phosphate (lysophosphatidic acid or LPA). Third, the enzyme 1-acyl-sn-glycerol-3-phosphate acyltransferase converts LPA into phosphatidic acid (PA or 1,2-diacyl-sn-glycerol 3-phosphate) by esterifying an acyl-group to the sn-2 position of the glycerol backbone. PA is then transferred to the inner mitochondrial membrane to continue cardiolipin synthesis. Fourth, magnesium-dependent phosphatidate cytidylyltransferase catalyzes the conversion of PA into CDP-diacylglycerol. Fifth, CDP-diacylglycerol--glycerol-3-phosphate 3-phosphatidyltransferase synthesizes phosphatidylglycerophosphate (PGP). Sixth, phosphatidylglycerophosphatase and protein-tyrosine phosphatase dephosphorylates PGP to form phosphatidylglycerol (PG). Last, cardiolipin synthase catalyzes the synthesis of cardiolipin by transferring a phosphatidyl group from a second CDP-diacylglycerol to PG. It requires a divalent metal cation cofactor.

## Reactions among these elements
1. Dihydroxyacetone phosphate + NADH => Glycerol 3-phosphate + NAD; enzyme: Glycerol-3-phosphate dehydrogenase [NAD(+)], cytoplasmic (GPD1)
2. Isododecanoyl-CoA + Glycerol 3-phosphate => Coenzyme A + LysoPA(i-12:0/0:0); enzyme: Glycerol-3-phosphate acyltransferase (GPAM)
3. LysoPA(i-12:0/0:0) + Isopentadecanoyl-CoA => PA(i-12:0/i-15:0) + Coenzyme A; enzyme: 1-Acyl-sn-glycerol-3-phosphate acyltransferase epsilon (AGPAT5)
4. Cytidine triphosphate + PA(i-12:0/i-15:0) => Pyrophosphate + CDP-DG(i-12:0/i-15:0); enzyme: Phosphatidate cytidylyltransferase 2 (CDS2)
5. CDP-DG(i-12:0/i-15:0) + Glycerol 3-phosphate => PGP(i-12:0/i-15:0) + Cytidine monophosphate; enzyme: CDP-diacylglycerol--glycerol-3-phosphate 3-phosphatidyltransferase, mitochondrial (PGS1)

## Proteins
Glycerol-3-phosphate dehydrogenase [NAD(+)], cytoplasmic (GPD1, P21695); 1-Acyl-sn-glycerol-3-phosphate acyltransferase epsilon (AGPAT5, Q9NUQ2); Phosphatidate cytidylyltransferase 2 (CDS2, O95674); CDP-diacylglycerol--glycerol-3-phosphate 3-phosphatidyltransferase, mitochondrial (PGS1, Q32NB8); Phosphatidylglycerophosphatase and protein-tyrosine phosphatase 1 (PTPMT1, Q8WUK0); Cardiolipin synthase (CRLS1, Q9UJA2); Glycerol-3-phosphate acyltransferase

## Genes in the diagram
GPAM

## Metabolites
CDP-DG(i-12:0/i-15:0); Coenzyme A; Cytidine monophosphate; Cytidine triphosphate; Dihydroxyacetone phosphate; Glycerol 3-phosphate; Hydrogen Ion; Isododecanoyl-CoA; Isopentadecanoyl-CoA; LysoPA(i-12:0/0:0); NAD; NADH; PA(i-12:0/i-15:0); PG(16:0/16:0); PGP(i-12:0/i-15:0); Phosphate; Pyrophosphate; Water

## References
PMID 16678169, PMID 21173190, PMID 22409430, PMID 16460752